De Novo Triacylglycerol Biosynthesis TG(10:0/i-18:0/a-13:0) (SMP0158951)

Organism: Bos taurus
Category: Metabolite Pathway / Metabolic
Propagated by homology from SMP0032248

Summary:
A triglyceride (TG, triacylglycerol, TAG, or triacylglyceride) is an ester derived from glycerol and three fatty acids. Triglycerides are the main constituents of body fat in humans and other animals, as well as vegetable fat. They are also present in the blood to enable the bidirectional transference of adipose fat and blood glucose from the liver, and are a major component of human skin oils. (Wikipedia) De novo biosynthesis of triglycerides is also known as the phosphatidic acid pathway, and it is mainly associated with the liver and adipose tissue. All membrane-localized enzymes are coloured dark green in the image. First, dihydroxyacetone phosphate (or glycerone phosphate) from glycolysis is used by the cytosolic enzyme glycerol-3-phosphate dehydrogenase [NAD(+)] to synthesize sn-glycerol 3-phosphate. Second, the mitochondrial outer membrane enzyme glycerol-3-phosphate acyltransferase esterifies an acyl-group to the sn-1 position of sn-glycerol 3-phosphate to form 1-acyl-sn-glycerol 3-phosphate (lysophosphatidic acid or LPA). The next three steps are localized to the endoplasmic reticulum membrane. The enzyme 1-acyl-sn-glycerol-3-phosphate acyltransferase converts LPA into phosphatidic acid (1,2-diacyl-sn-glycerol 3-phosphate) by esterifying an acyl-group to the sn-2 position of the glycerol backbone. Next, magnesium-dependent phosphatidate phosphatase catalyzes the conversion of phosphatidic acid into diacylglycerol. Last, the enzyme diacylglycerol O-acyltransferase synthesizes triacylglycerol from diacylglycerol and a fatty acyl-CoA.

Proteins:
Glycerol-3-phosphate dehydrogenase [NAD(+)], cytoplasmic (GPD1, Q5EA88)

Metabolites:
Anteisotridecanoyl-CoA; Coenzyme A; Decanoyl-CoA; DG(10:0/i-18:0/0:0); Dihydroxyacetone phosphate; Glycerol 3-phosphate; Hydrogen Ion; Isooctadecanoyl-CoA; LysoPA(10:0/0:0); NAD; NADH; PA(10:0/i-18:0); Phosphate; TG(10:0/i-18:0/a-13:0); Water

Reactions among these elements:
1. Dihydroxyacetone phosphate + NADH => Glycerol 3-phosphate + NAD; catalysed by Glycerol-3-phosphate dehydrogenase [NAD(+)], cytoplasmic (GPD1)
2. Decanoyl-CoA + Glycerol 3-phosphate => Coenzyme A + LysoPA(10:0/0:0); catalysed by Glycerol-3-phosphate acyltransferase (GNPAT), glycerol-3-phosphate acyltransferase
3. LysoPA(10:0/0:0) + Isooctadecanoyl-CoA => Coenzyme A + PA(10:0/i-18:0); catalysed by 1-Acyl-sn-glycerol-3-phosphate acyltransferase (AGPAT1)
4. PA(10:0/i-18:0) + Water => DG(10:0/i-18:0/0:0) + Phosphate; catalysed by Phosphatidate phosphatase
5. DG(10:0/i-18:0/0:0) + Anteisotridecanoyl-CoA => TG(10:0/i-18:0/a-13:0) + Coenzyme A; catalysed by Diacylglycerol O-acyltransferase

References:
PMID 16305752, PMID 16276094, PMID 11860120, PMID 19393038, PMID 11827942, PMID 12077321